# Metabolic pathways - Actinomyces sp. oral taxon 897 (part 3 of 4)
KEGG pathway acto01100
Organism: Actinomyces sp. oral taxon 897 (Prokaryotes > Bacteria > Actinomycetota > Actinomyces)
Derived from the reference map by orthology, which does not show that the pathway is active here.

Cysteine biosynthesis, methionine => cysteine (module M00609, partly present)
(1) L-Methionine <=> S-Adenosyl-L-methionine. Orthophosphate + Diphosphate + S-Adenosyl-L-methionine <=> ATP + L-Methionine + H2O (R00177, EC 2.5.1.6). Catalysed by S-adenosylmethionine synthetase: C3V41_03535.
(2) S-Adenosyl-L-methionine <=> S-Adenosyl-L-homocysteine. Reaction R10404. No gene is listed for this step.
(3) S-Adenosyl-L-homocysteine <=> S-Ribosyl-L-homocysteine. S-Adenosyl-L-homocysteine + H2O <=> S-Ribosyl-L-homocysteine + Adenine (R00194, EC 3.2.2.9). Catalysed by adenosylhomocysteine nucleosidase: mtnN (C3V41_08870).
(4) S-Ribosyl-L-homocysteine <=> L-Homocysteine. S-Ribosyl-L-homocysteine <=> (S)-4,5-Dihydroxypentane-2,3-dione + L-Homocysteine (R01291, EC 4.4.1.21). Catalysed by S-ribosylhomocysteine lyase: C3V41_08845.
(5) L-Homocysteine <=> L-Cystathionine. Reaction R10305. No gene is listed for this step.
(6) L-Cystathionine <=> L-Cysteine. Reaction R01001. No gene is listed for this step.

Adenine ribonucleotide biosynthesis, IMP => ADP,ATP (module M00049, partly present)
(1) IMP <=> N6-(1,2-Dicarboxyethyl)-AMP. Reaction R01135. No gene is listed for this step.
(2) N6-(1,2-Dicarboxyethyl)-AMP <=> AMP. Reaction R01083. No gene is listed for this step.
(3) AMP <=> ADP. ATP + AMP <=> 2 ADP (R00127, EC 2.7.4.3). Catalysed by adenylate kinase: C3V41_06645.
(4) ADP <=> ATP. ATP + NDP <=> ADP + Nucleoside triphosphate (R00331, EC 2.7.4.6). Catalysed by nucleoside-diphosphate kinase: C3V41_05780.

Polyamine biosynthesis, arginine => agmatine => putrescine => spermidine (module M00133, partly present)
(1) L-Arginine <=> Agmatine. Reaction R00566. No gene is listed for this step.
(2) Agmatine <=> Putrescine. Reaction R01157. No gene is listed for this step.
(3) New starting compound: S-Adenosyl-L-methionine <=> S-Adenosylmethioninamine. S-Adenosyl-L-methionine + H+ <=> S-Adenosylmethioninamine + CO2 (R00178, EC 4.1.1.50). Catalysed by S-adenosylmethionine decarboxylase: C3V41_07990.
(4) S-Adenosylmethioninamine + Putrescine <=> Spermidine. S-Adenosylmethioninamine + Putrescine <=> 5'-Methylthioadenosine + Spermidine (R01920, EC 2.5.1.16). Catalysed by spermidine synthase: C3V41_08010.

Glycogen degradation, glycogen => glucose-6P (module M00855, partly present)
(1) Starch <=> D-Glucose 1-phosphate. Starch + Orthophosphate <=> Amylose + D-Glucose 1-phosphate (R02111, EC 2.4.1.1). Catalysed by glycogen phosphorylase: C3V41_01465; 4-alpha-glucanotransferase: malQ (C3V41_00420).
(2) D-Glucose 1-phosphate <=> D-Glucose 6-phosphate (R08639, EC 5.4.2.2). Catalysed by phosphoglucomutase: C3V41_09020.

Further reactions
- Propanoyl-CoA <=> (S)-Methylmalonyl-CoA. ATP + Propanoyl-CoA + HCO3- <=> ADP + Orthophosphate + (S)-Methylmalonyl-CoA (R01859, EC 6.4.1.3). Catalysed by propionyl-CoA carboxylase beta subunit: C3V41_03490; acetyl-CoA/propionyl-CoA/long-chain acyl-CoA carboxylase, biotin carboxylase, biotin carboxyl carrier protein: C3V41_03495.
- Pyruvate <=> Phosphoenolpyruvate. ATP + Pyruvate + Orthophosphate <=> AMP + Phosphoenolpyruvate + Diphosphate (R00206, EC 2.7.9.1). Catalysed by pyruvate, orthophosphate dikinase: C3V41_12655.
- 2-Oxoglutarate <=> L-Glutamate. L-Glutamate + NADP+ + H2O <=> 2-Oxoglutarate + Ammonia + NADPH + H+ (R00248, EC 1.4.1.4). Catalysed by glutamate dehydrogenase (NADP+): C3V41_11515.
- D-Erythrose 4-phosphate + Glycerone phosphate <=> Sedoheptulose 1,7-bisphosphate. Sedoheptulose 1,7-bisphosphate <=> Glycerone phosphate + D-Erythrose 4-phosphate (R01829, EC 4.1.2.13). Catalysed by fructose-bisphosphate aldolase, class I: C3V41_05485; fructose-bisphosphate aldolase, class II: C3V41_11270.
- 5'-Methylthioadenosine <=> 5-Methylthio-D-ribose. 5'-Methylthioadenosine + H2O <=> Adenine + 5-Methylthio-D-ribose (R01401, EC 3.2.2.9). Catalysed by adenosylhomocysteine nucleosidase: mtnN.
- 5'-Methylthioadenosine <=> S-Methyl-5-thio-D-ribose 1-phosphate. 5'-Methylthioadenosine + Orthophosphate <=> Adenine + S-Methyl-5-thio-D-ribose 1-phosphate (R01402, EC 2.4.2.28). Catalysed by purine-nucleoside/S-methyl-5'-thioadenosine phosphorylase / adenosine deaminase: pgeF (C3V41_01950).
- Dolichyl phosphate D-mannose + [Protein]-L-serine <=> (Man)1 (Ser/Thr)1. Dolichyl phosphate D-mannose + [Protein]-L-serine <=> Dolichyl phosphate + G13027 (R07620, EC 2.4.1.109). Catalysed by dolichyl-phosphate-mannose-protein mannosyltransferase: C3V41_08245.
- 5-Oxopentanoate <=> Glutarate. 5-Oxopentanoate + NAD+ + H2O <=> Glutarate + NADH + H+ (R02401, EC 1.2.1.20). Catalysed by succinate-semialdehyde dehydrogenase / glutarate-semialdehyde dehydrogenase: gabD2 (C3V41_02020).
- L-2-Aminoadipate <=> 2-Oxoadipate. L-2-Aminoadipate + 2-Oxoglutarate <=> 2-Oxoadipate + L-Glutamate (R01939, EC 2.6.1.39). Catalysed by 2-aminoadipate transaminase: C3V41_09330.
- D-Glycerate <=> 2-Phospho-D-glycerate. D-Glycerate + ATP <=> 2-Phospho-D-glycerate + ADP (R08572, EC 2.7.1.165). Catalysed by glycerate 2-kinase: C3V41_02500, C3V41_03470.
- L-Glutamate <=> L-Glutamyl-tRNA(Glu). tRNA(Glu) + L-Glutamate + ATP <=> L-Glutamyl-tRNA(Glu) + Diphosphate + AMP (R05578, EC 6.1.1.17). Catalysed by glutamyl-tRNA synthetase: C3V41_04945.
- Protoporphyrinogen IX <=> Protoporphyrin. Protoporphyrinogen IX + 3 Quinone <=> Protoporphyrin + 3 Hydroquinone (R09489, EC 1.3.5.3). Catalysed by menaquinone-dependent protoporphyrinogen oxidase: C3V41_02265.
- Protoporphyrin <=> Heme. Protoporphyrin + Fe2+ <=> Heme + 2 H+ (R00310, EC 4.98.1.1). Catalysed by protoporphyrin/coproporphyrin ferrochelatase: C3V41_04225.
- 2-Phosphoglycolate <=> Glycolate. 2-Phosphoglycolate + H2O <=> Glycolate + Orthophosphate (R01334, EC 3.1.3.18). Catalysed by phosphoglycolate phosphatase: C3V41_03915.
- Glyoxylate + L-Glutamate <=> 2-Oxoglutarate + Glycine. Glycine + 2-Oxoglutarate <=> Glyoxylate + L-Glutamate (R00372, EC 2.6.1.-). Catalysed by 2-aminoadipate transaminase: C3V41_09330.
- Glyoxylate <=> Glycine. L-Alanine + Glyoxylate <=> Pyruvate + Glycine (R00369, EC 2.6.1.-). Catalysed by 2-aminoadipate transaminase: C3V41_09330.
- Glycine <=> Ammonia. Glycine + Tetrahydrofolate + NAD+ <=> 5,10-Methylenetetrahydrofolate + Ammonia + CO2 + NADH + H+ (R01221, EC 1.4.1.27). Catalysed by glycine cleavage system T protein (aminomethyltransferase): C3V41_01680; glycine cleavage system H protein: gcvH (C3V41_01675).
- Malonyl-[acp] methyl ester <=> 3-Ketoglutaryl-[acp] methyl ester. Malonyl-[acp] methyl ester + Malonyl-[acyl-carrier protein] <=> 3-Ketoglutaryl-[acp] methyl ester + CO2 + Acyl-carrier protein (R10115, EC 2.3.1.179). Catalysed by 3-oxoacyl-[acyl-carrier-protein] synthase II: C3V41_04455.
- Glutaryl-[acp] methyl ester <=> 3-Ketopimeloyl-[acp] methyl ester. Glutaryl-[acp] methyl ester + Malonyl-[acyl-carrier protein] <=> 3-Ketopimeloyl-[acp] methyl ester + CO2 + Acyl-carrier protein (R10119, EC 2.3.1.179). Catalysed by 3-oxoacyl-[acyl-carrier-protein] synthase II: C3V41_04455.
- Guanosine <=> alpha-D-Ribose 1-phosphate. Guanosine + Orthophosphate <=> Guanine + alpha-D-Ribose 1-phosphate (R02147, EC 2.4.2.1). Catalysed by purine-nucleoside phosphorylase: C3V41_05865, C3V41_08360; purine-nucleoside phosphorylase: deoD (C3V41_04385); purine-nucleoside/S-methyl-5'-thioadenosine phosphorylase / adenosine deaminase: pgeF.
- Riboflavin <=> FMN. ATP + Riboflavin <=> ADP + FMN (R00549, EC 2.7.1.26). Catalysed by riboflavin kinase / FMN adenylyltransferase: C3V41_04870.
- FMN <=> FAD. ATP + FMN <=> Diphosphate + FAD (R00161, EC 2.7.7.2). Catalysed by riboflavin kinase / FMN adenylyltransferase: C3V41_04870.
- Thiamin monophosphate <=> Thiamin diphosphate. ATP + Thiamin monophosphate <=> ADP + Thiamin diphosphate (R00617, EC 2.7.4.16). Catalysed by thiamine-monophosphate kinase: thiL (C3V41_04690).
- 2-Methoxy-6-all-trans-polyprenyl-1,4-benzoquinol <=> 5-Methoxy-2-methyl-3-(all-trans-polyprenyl)benzene-1,4-diol. S-Adenosyl-L-methionine + 2-Methoxy-6-all-trans-polyprenyl-1,4-benzoquinol <=> S-Adenosyl-L-homocysteine + 5-Methoxy-2-methyl-3-(all-trans-polyprenyl)benzene-1,4-diol (R09737, EC 2.1.1.201). Catalysed by demethylmenaquinone methyltransferase / 2-methoxy-6-polyprenyl-1,4-benzoquinol methylase: C3V41_07155.
- UDP-glucose <=> UDP-glucuronate. UDP-glucose + H2O + 2 NAD+ <=> UDP-glucuronate + 2 NADH + 2 H+ (R00286, EC 1.1.1.22). Catalysed by UDPglucose 6-dehydrogenase: C3V41_04750.
- Coproporphyrin III <=> Fe-coproporphyrin III. Fe-coproporphyrin III + 2 H+ <=> Coproporphyrin III + Fe2+ (R11329, EC 4.99.1.9). Catalysed by protoporphyrin/coproporphyrin ferrochelatase: C3V41_04225.
- Nicotinate D-ribonucleotide <=> Deamino-NAD+. ATP + Nicotinate D-ribonucleotide <=> Diphosphate + Deamino-NAD+ (R03005, EC 2.7.7.18). Catalysed by nicotinate-nucleotide adenylyltransferase: C3V41_04510.
- Deamino-NAD+ <=> NAD+. ATP + Deamino-NAD+ + L-Glutamine + H2O <=> AMP + Diphosphate + NAD+ + L-Glutamate (R00257, EC 6.3.5.1). Catalysed by NAD+ synthase (glutamine-hydrolysing): C3V41_08580.
- (Z)-But-2-ene-1,2,3-tricarboxylate <=> (2S,3R)-3-Hydroxybutane-1,2,3-tricarboxylate. (2S,3R)-3-Hydroxybutane-1,2,3-tricarboxylate <=> (Z)-But-2-ene-1,2,3-tricarboxylate + H2O (R04425, EC 4.2.1.99). Catalysed by aconitate hydratase A / 2-methylisocitrate dehydratase: acnA.
- L-Leucine <=> 4-Methyl-2-oxopentanoate. L-Leucine + 2-Oxoglutarate <=> 4-Methyl-2-oxopentanoate + L-Glutamate (R01090, EC 2.6.1.42). Catalysed by branched-chain amino acid aminotransferase: C3V41_05060.
- Oxaloacetate <=> L-Aspartate. L-Aspartate + 2-Oxoglutarate <=> Oxaloacetate + L-Glutamate (R00355, EC 2.6.1.1). Catalysed by aspartate aminotransferase: C3V41_07145.
- Anthraniloyl-CoA <=> 2-Methylquinolin-4-ol. Anthraniloyl-CoA + 2 Malonyl-CoA <=> 2-Methylquinolin-4-ol + 3 CO2 + 3 CoA (R12049, EC 2.3.1.-). Catalysed by acyl carrier protein: C3V41_04450.
- Indoleglycerol phosphate <=> Indole. Indoleglycerol phosphate <=> Indole + D-Glyceraldehyde 3-phosphate (R02340, EC 4.2.1.20). Catalysed by tryptophan synthase alpha chain: C3V41_04285; tryptophan synthase beta chain: trpB.
- L-2-Amino-6-oxoheptanedioate <=> meso-2,6-Diaminoheptanedioate. meso-2,6-Diaminoheptanedioate + NADP+ + H2O <=> L-2-Amino-6-oxoheptanedioate + Ammonia + NADPH + H+ (R02755, EC 1.4.1.16). Catalysed by diaminopimelate dehydrogenase: C3V41_10850.
- 5,10-Methylenetetrahydrofolate <=> 5-Methyltetrahydrofolate. 5-Methyltetrahydrofolate + NAD+ <=> 5,10-Methylenetetrahydrofolate + NADH + H+ (R07168, EC 1.5.1.54). Catalysed by methylenetetrahydrofolate reductase (NADH): C3V41_11690.
- 2-Oxo-3-hydroxy-4-phosphobutanoate <=> O-Phospho-4-hydroxy-L-threonine. O-Phospho-4-hydroxy-L-threonine + 2-Oxoglutarate <=> 2-Oxo-3-hydroxy-4-phosphobutanoate + L-Glutamate (R05085, EC 2.6.1.52). Catalysed by phosphoserine aminotransferase: C3V41_09255.
- Adenosine <=> Inosine. Adenosine + H2O <=> Inosine + Ammonia (R01560, EC 3.5.4.4). Catalysed by purine-nucleoside/S-methyl-5'-thioadenosine phosphorylase / adenosine deaminase: pgeF.
- Inosine <=> Hypoxanthine. Inosine + Orthophosphate <=> Hypoxanthine + alpha-D-Ribose 1-phosphate (R01863, EC 2.4.2.1). Catalysed by purine-nucleoside phosphorylase: C3V41_05865, C3V41_08360; purine-nucleoside phosphorylase: deoD; purine-nucleoside/S-methyl-5'-thioadenosine phosphorylase / adenosine deaminase: pgeF.
- Thiamin monophosphate <=> Thiamine. Thiamin monophosphate + H2O <=> Thiamine + Orthophosphate (R02135, EC 3.1.3.100). Catalysed by ribosome biogenesis GTPase / thiamine phosphate phosphatase: C3V41_00945, rsgA (C3V41_09420).
- L-Threonine <=> 2-Oxobutanoate. L-Threonine <=> 2-Oxobutanoate + Ammonia (R00996, EC 4.3.1.19). Catalysed by threonine dehydratase: ilvA (C3V41_10550).
- (Gal)1 (GlcNAc)2 (S)1 <=> (Gal)1 (GlcNAc)1 (S)1. G13074 + H2O <=> G01391 + N-Acetyl-D-glucosamine (R07809, EC 3.2.1.52). Catalysed by hexosaminidase: C3V41_11165, C3V41_11205.
- (Gal)1 (GlcNAc)2 (S)2 <=> (Gal)1 (GlcNAc)1 (S)1. G13073 + H2O <=> G01391 + N-Acetyl-D-glucosamine 6-sulfate (R07810, EC 3.2.1.52). Catalysed by hexosaminidase: C3V41_11165, C3V41_11205.
- Ammonia <=> L-Glutamine. ATP + L-Glutamate + Ammonia <=> ADP + Orthophosphate + L-Glutamine (R00253, EC 6.3.1.2). Catalysed by glutamine synthetase: glnA (C3V41_04055), glnA (C3V41_04085).
- Very-long-chain acyl-CoA <=> Very-long-chain alpha-carboxyacyl-CoA. ATP + Very-long-chain acyl-CoA + HCO3- <=> ADP + Orthophosphate + Very-long-chain alpha-carboxyacyl-CoA (R13256, EC 6.4.1.-). Catalysed by acetyl-CoA/propionyl-CoA/long-chain acyl-CoA carboxylase, biotin carboxylase, biotin carboxyl carrier protein: C3V41_03495.
- (2R)-3-Sulfolactate <=> 3-Sulfopyruvate. (2R)-3-Sulfolactate + NAD+ <=> 3-Sulfopyruvate + NADH + H+ (R07136, EC 1.1.1.37). Catalysed by malate dehydrogenase: C3V41_01430.
- O-Phospho-L-homoserine <=> L-Threonine. O-Phospho-L-homoserine + H2O <=> L-Threonine + Orthophosphate (R01466, EC 4.2.3.1). Catalysed by threonine synthase: thrC (C3V41_09315).
- L-Serine <=> Pyruvate. L-Serine <=> Pyruvate + Ammonia (R00220, EC 4.3.1.17, 4.3.1.19). Catalysed by L-serine dehydratase: C3V41_09505; threonine dehydratase: ilvA.
- L-Glutamate + L-Cysteine <=> gamma-L-Glutamyl-L-cysteine. ATP + L-Glutamate + L-Cysteine <=> ADP + Orthophosphate + gamma-L-Glutamyl-L-cysteine (R00894, EC 6.3.2.2). Catalysed by glutamate---cysteine ligase / carboxylate-amine ligase: C3V41_06465.
- 1D-myo-Inositol 3-phosphate <=> myo-Inositol. 1D-myo-Inositol 3-phosphate + H2O <=> myo-Inositol + Orthophosphate (R01187, EC 3.1.3.25). Catalysed by myo-inositol-1(or 4)-monophosphatase: C3V41_03430.
- (R)-2-Methylmalate <=> 2-Methylmaleate. (R)-2-Methylmalate <=> 2-Methylmaleate + H2O (R03896, EC 4.2.1.35). Catalysed by 3-isopropylmalate/(R)-2-methylmalate dehydratase small subunit: leuD.
- 2-Methylmaleate <=> D-erythro-3-Methylmalate. 2-Methylmaleate + H2O <=> D-erythro-3-Methylmalate (R03898, EC 4.2.1.35). Catalysed by 3-isopropylmalate/(R)-2-methylmalate dehydratase small subunit: leuD.
- D-erythro-3-Methylmalate <=> 2-Oxobutanoate. 2-Oxobutanoate + CO2 + NADH + H+ <=> D-erythro-3-Methylmalate + NAD+ (R00994, EC 1.1.1.85). Catalysed by 3-isopropylmalate dehydrogenase: C3V41_05065.
- [Protein]-S8-aminomethyldihydrolipoyllysine + Tetrahydrofolate <=> Dihydrolipoylprotein + 5,10-Methylenetetrahydrofolate + Ammonia (R04125, EC 2.1.2.10). Catalysed by glycine cleavage system T protein (aminomethyltransferase): C3V41_01680.
- 1-Acyl-sn-glycerol 3-phosphate <=> Phosphatidate. Phosphatidate + CoA <=> 1-Acyl-sn-glycerol 3-phosphate + Acyl-CoA (R02241, EC 2.3.1.51). Catalysed by 1-acyl-sn-glycerol-3-phosphate acyltransferase: C3V41_02845.
- (S)-1-Pyrroline-5-carboxylate <=> L-Proline. L-Proline + NAD+ <=> (S)-1-Pyrroline-5-carboxylate + NADH + H+ (R01248, EC 1.5.1.2). Catalysed by pyrroline-5-carboxylate reductase: proC.
- N-Acetylmuramic acid 6-phosphate <=> N-Acetylmuramate. N-Acetylmuramic acid 6-phosphate + H2O <=> N-Acetylmuramate + Orthophosphate (R11785, EC 3.1.3.105). Catalysed by N-acetyl-D-muramate 6-phosphate phosphatase: C3V41_03060.
- Succinate semialdehyde <=> Succinate. Succinate semialdehyde + NAD+ + H2O <=> Succinate + NADH + H+ (R00713, EC 1.2.1.16). Catalysed by succinate-semialdehyde dehydrogenase / glutarate-semialdehyde dehydrogenase: gabD2.
- Succinate semialdehyde <=> Succinate. Succinate semialdehyde + NADP+ + H2O <=> Succinate + NADPH + H+ (R00714, EC 1.2.1.16, 1.2.1.79). Catalysed by succinate-semialdehyde dehydrogenase / glutarate-semialdehyde dehydrogenase: gabD2.
- Phosphatidate <=> CDP-diacylglycerol. CTP + Phosphatidate <=> Diphosphate + CDP-diacylglycerol (R01799, EC 2.7.7.41). Catalysed by phosphatidate cytidylyltransferase: C3V41_00720.
- L-Arogenate <=> L-Phenylalanine. L-Arogenate <=> L-Phenylalanine + H2O + CO2 (R00691, EC 4.2.1.51). Catalysed by prephenate dehydratase: C3V41_08665.
- N,N'-Diacetyllegionaminate <=> CMP-N,N'-diacetyllegionaminate. CTP + N,N'-Diacetyllegionaminate <=> CMP-N,N'-diacetyllegionaminate + Diphosphate (R10182, EC 2.7.7.82). Catalysed by CMP-N,N'-diacetyllegionaminic acid synthase: C3V41_10125.
- Nitrate <=> Nitrite. Nitrate + Hydroquinone <=> Nitrite + Quinone + H2O (R09497, EC 1.7.5.1). Catalysed by nitrate reductase / nitrite oxidoreductase, alpha subunit: C3V41_05170; nitrate reductase / nitrite oxidoreductase, beta subunit: narH; nitrate reductase gamma subunit: narI.
- Hexadecanoic acid <=> Palmitoyl-CoA. ATP + Hexadecanoic acid + CoA <=> AMP + Palmitoyl-CoA + Diphosphate (R01280, EC 6.2.1.3). Catalysed by long-chain-fatty-acid---CoA ligase: C3V41_00585, C3V41_00590, C3V41_01845, C3V41_01850.
- Ubiquinone + NADH + H+ => Ubiquinol + NAD+. Ubiquinone + NADH + H+ + 4 H+ <=> Ubiquinol + NAD+ + 4 H+ (R11945, EC 7.1.1.2). Catalysed by NADH-quinone oxidoreductase subunit A: C3V41_12025; NADH-quinone oxidoreductase subunit B: C3V41_12030; NADH-quinone oxidoreductase subunit C: C3V41_12035; NADH-quinone oxidoreductase subunit D: C3V41_12040; NADH-quinone oxidoreductase subunit E: C3V41_12045; NADH-quinone oxidoreductase subunit F: C3V41_12050; NADH-quinone oxidoreductase subunit G: C3V41_12055; NADH-quinone oxidoreductase subunit H: C3V41_12060; NADH-quinone oxidoreductase subunit I: C3V41_12065; NADH-quinone oxidoreductase subunit J: C3V41_12070; NADH-quinone oxidoreductase subunit K: C3V41_12075; NADH-quinone oxidoreductase subunit L: C3V41_12080; NADH-quinone oxidoreductase subunit M: C3V41_12085; NADH-quinone oxidoreductase subunit N: C3V41_12090.
- D-Ribose 5-phosphate <=> 5-Phospho-alpha-D-ribose 1-diphosphate. ATP + D-Ribose 5-phosphate <=> AMP + 5-Phospho-alpha-D-ribose 1-diphosphate (R01049, EC 2.7.6.1). Catalysed by ribose-phosphate pyrophosphokinase: C3V41_08550.
- D-Ribose 5-phosphate + D-Glyceraldehyde 3-phosphate + L-Glutamine <=> Pyridoxal phosphate. D-Ribose 5-phosphate + D-Glyceraldehyde 3-phosphate + L-Glutamine <=> Pyridoxal phosphate + L-Glutamate + 3 H2O + Orthophosphate (R10089, EC 4.3.3.6). Catalysed by pyridoxal 5'-phosphate synthase pdxS subunit: C3V41_04180; pyridoxal 5'-phosphate synthase pdxT subunit: C3V41_04170.
- Malonyl-[acyl-carrier protein] + Hexadecanoyl-[acp] <=> 3-Oxostearoyl-[acp]. Hexadecanoyl-[acp] + Malonyl-[acyl-carrier protein] <=> 3-Oxostearoyl-[acp] + Acyl-carrier protein + CO2 (R07762, EC 2.3.1.179, 2.3.1.-). Catalysed by 3-oxoacyl-[acyl-carrier-protein] synthase II: C3V41_04455; fatty acid synthase, bacteria type: C3V41_03485.
- 3-Oxostearoyl-[acp] <=> (3R)-3-Hydroxyoctadecanoyl-[acyl-carrier protein]. 3-Oxostearoyl-[acp] + NADPH + H+ <=> (3R)-3-Hydroxyoctadecanoyl-[acyl-carrier protein] + NADP+ (R07763, EC 2.3.1.-). Catalysed by fatty acid synthase, bacteria type: C3V41_03485.
- (3R)-3-Hydroxyoctadecanoyl-[acyl-carrier protein] <=> (2E)-Octadecenoyl-[acp]. (3R)-3-Hydroxyoctadecanoyl-[acyl-carrier protein] <=> (2E)-Octadecenoyl-[acp] + H2O (R07764, EC 2.3.1.-). Catalysed by fatty acid synthase, bacteria type: C3V41_03485.
- (2E)-Octadecenoyl-[acp] <=> Octadecanoyl-[acyl-carrier protein]. (2E)-Octadecenoyl-[acp] + NADH + H+ <=> Octadecanoyl-[acyl-carrier protein] + NAD+ (R07765, EC 2.3.1.-). Catalysed by fatty acid synthase, bacteria type: C3V41_03485.
- CoA <=> Acyl-carrier protein. CoA + Apo-[acyl-carrier protein] <=> Adenosine 3',5'-bisphosphate + Acyl-carrier protein (R01625, EC 2.7.8.7). Catalysed by holo-[acyl-carrier protein] synthase: C3V41_03480, C3V41_06525.
- Hexadecanoyl-[acp] <=> Palmitoyl-CoA. Hexadecanoyl-[acp] + CoA <=> Palmitoyl-CoA + Acyl-carrier protein (R10700, EC 2.3.1.-). Catalysed by fatty acid synthase, bacteria type: C3V41_03485.
- Propanoyl-CoA <=> Propanoyl phosphate. Propanoyl-CoA + Orthophosphate <=> Propanoyl phosphate + CoA (R00921, EC 2.3.1.8). Catalysed by phosphate acetyltransferase: C3V41_00165.
- Fumarate <=> L-Aspartate. L-Aspartate <=> Fumarate + Ammonia (R00490, EC 4.3.1.1). Catalysed by aspartate ammonia-lyase: aspA (C3V41_04440).
- L-Glutamate <=> L-Glutamine. L-Glutamine + H2O <=> L-Glutamate + Ammonia (R00256, EC 3.5.1.2, 6.3.5.5). Catalysed by carbamoyl-phosphate synthase large subunit: carB; carbamoyl-phosphate synthase small subunit: C3V41_03570; phosphoribosylformylglycinamidine synthase subunit PurQ / glutaminase: C3V41_11430.
- L-Glutamate <=> (S)-1-Pyrroline-5-carboxylate. (S)-1-Pyrroline-5-carboxylate + NAD+ + 2 H2O <=> L-Glutamate + NADH + H+ (R00707, EC 1.2.1.88). Catalysed by RHH-type transcriptional regulator, proline utilization regulon repressor / proline dehydrogenase / delta 1-pyrroline-5-carboxylate dehydrogenase: C3V41_02680.
- (4R)-4-Hydroxy-2-oxoglutarate <=> L-erythro-4-Hydroxyglutamate. L-erythro-4-Hydroxyglutamate + 2-Oxoglutarate <=> (4R)-4-Hydroxy-2-oxoglutarate + L-Glutamate (R05052, EC 2.6.1.1). Catalysed by aspartate aminotransferase: C3V41_07145.
- L-erythro-4-Hydroxyglutamate <=> L-1-Pyrroline-3-hydroxy-5-carboxylate. L-1-Pyrroline-3-hydroxy-5-carboxylate + NAD+ + 2 H2O <=> L-erythro-4-Hydroxyglutamate + NADH + H+ (R04444, EC 1.2.1.88). Catalysed by RHH-type transcriptional regulator, proline utilization regulon repressor / proline dehydrogenase / delta 1-pyrroline-5-carboxylate dehydrogenase: C3V41_02680.
- L-erythro-4-Hydroxyglutamate <=> L-1-Pyrroline-3-hydroxy-5-carboxylate. L-1-Pyrroline-3-hydroxy-5-carboxylate + NADP+ + 2 H2O <=> L-erythro-4-Hydroxyglutamate + NADPH + H+ (R04445, EC 1.2.1.88). Catalysed by RHH-type transcriptional regulator, proline utilization regulon repressor / proline dehydrogenase / delta 1-pyrroline-5-carboxylate dehydrogenase: C3V41_02680.
- L-erythro-4-Hydroxyglutamate <=> L-4-Hydroxyglutamate semialdehyde. L-erythro-4-Hydroxyglutamate + NADH + H+ <=> L-4-Hydroxyglutamate semialdehyde + NAD+ + H2O (R05051, EC 1.2.1.88). Catalysed by RHH-type transcriptional regulator, proline utilization regulon repressor / proline dehydrogenase / delta 1-pyrroline-5-carboxylate dehydrogenase: C3V41_02680.
- Pyridoxine <=> Pyridoxine phosphate. ATP + Pyridoxine <=> ADP + Pyridoxine phosphate (R01909, EC 2.7.1.35). Catalysed by pyridoxine kinase: C3V41_09510.
- Glycine <=> L-2-Amino-3-oxobutanoic acid. Acetyl-CoA + Glycine <=> CoA + L-2-Amino-3-oxobutanoic acid (R00371, EC 2.3.1.29). Catalysed by glycine C-acetyltransferase: C3V41_09635.
- L-Threonine <=> L-2-Amino-3-oxobutanoic acid. L-Threonine + NAD+ <=> L-2-Amino-3-oxobutanoic acid + NADH + H+ (R01465, EC 1.1.1.103). Catalysed by threonine 3-dehydrogenase: C3V41_09640.
- Ammonia <=> Carbamoyl phosphate. ATP + Ammonia + HCO3- <=> ADP + Carbamoyl phosphate + H2O (R00150, EC 2.7.2.2). Catalysed by carbamate kinase: C3V41_05095.
- Pyruvate <=> (S)-Lactate. (S)-Lactate + 2 Ferricytochrome c <=> Pyruvate + 2 Ferrocytochrome c + 2 H+ (R00196, EC 1.1.2.3). Catalysed by L-lactate dehydrogenase (cytochrome): C3V41_01255.
- Acetyl phosphate <=> Acetate. Acetyl phosphate + H2O <=> Acetate + Orthophosphate (R00317, EC 3.6.1.7). Catalysed by acylphosphatase: C3V41_05110.
- Pyruvate <=> Acetyl-CoA. Pyruvate + CoA + NAD+ <=> Acetyl-CoA + CO2 + NADH + H+ (R00209, EC 1.2.1.104). Catalysed by pyruvate dehydrogenase E1 component: aceE (C3V41_04435); pyruvate dehydrogenase E2 component (dihydrolipoyllysine-residue acetyltransferase): sucB (C3V41_04015).
- Pyruvate <=> Acetyl-CoA. Acetyl-CoA + Formate <=> CoA + Pyruvate (R00212, EC 2.3.1.54). Catalysed by formate C-acetyltransferase: C3V41_03980.
- Pyruvate <=> (S)-Lactate. (S)-Lactate + NAD+ <=> Pyruvate + NADH + H+ (R00703, EC 1.1.1.27). Catalysed by L-lactate dehydrogenase: C3V41_04825.
- Pyruvate <=> L-Cysteine. L-Cysteine + H2O <=> Hydrogen sulfide + Pyruvate + Ammonia (R00782, EC 4.4.1.13). Catalysed by cysteine-S-conjugate beta-lyase: C3V41_04955, C3V41_08515.
- L-Cystine <=> Thiocysteine. L-Cystine + H2O <=> Pyruvate + Ammonia + Thiocysteine (R02408, EC 4.4.1.13). Catalysed by cysteine-S-conjugate beta-lyase: C3V41_04955, C3V41_08515.
- L-Cysteate <=> 3-Sulfopyruvate. L-Cysteate + 2-Oxoglutarate <=> 3-Sulfopyruvate + L-Glutamate (R02433, EC 2.6.1.1). Catalysed by aspartate aminotransferase: C3V41_07145.
- D-Alanine <=> D-Alanyl-D-alanine. ATP + 2 D-Alanine <=> ADP + Orthophosphate + D-Alanyl-D-alanine (R01150, EC 6.3.2.4). Catalysed by D-alanine-D-alanine ligase: C3V41_04695, C3V41_09335.
- 3-Sulfinylpyruvate <=> 3-Sulfino-L-alanine. 3-Sulfino-L-alanine + 2-Oxoglutarate <=> 3-Sulfinylpyruvate + L-Glutamate (R02619, EC 2.6.1.1). Catalysed by aspartate aminotransferase: C3V41_07145.
- L-Cysteine + [Enzyme]-cysteine <=> [Enzyme]-S-sulfanylcysteine. [Enzyme]-cysteine + L-Cysteine <=> [Enzyme]-S-sulfanylcysteine + L-Alanine (R07460, EC 2.8.1.7). Catalysed by cysteine desulfurase: C3V41_12140.
- Mercaptopyruvate <=> L-Cysteine. L-Cysteine + 2-Oxoglutarate <=> Mercaptopyruvate + Glutamate (R00896, EC 2.6.1.1). Catalysed by aspartate aminotransferase: C3V41_07145.
- Oxaloacetate <=> Phosphoenolpyruvate. Diphosphate + Oxaloacetate <=> Orthophosphate + Phosphoenolpyruvate + CO2 (R00346, EC 4.1.1.38). Catalysed by phosphoenolpyruvate carboxykinase (diphosphate): C3V41_09665.
- Phosphoenolpyruvate <=> Pyruvate. Nucleoside triphosphate + Pyruvate <=> NDP + Phosphoenolpyruvate (R02320, EC 2.7.1.40). Catalysed by pyruvate kinase: pyk.
- 2-Oxoglutarate <=> Succinyl-CoA. 2-Oxoglutarate + CoA + NAD+ <=> Succinyl-CoA + CO2 + NADH + H+ (R08549, EC 1.2.1.105). Catalysed by multifunctional 2-oxoglutarate metabolism enzyme: kgd.
- D-Glutamate <=> D-Glutamine. D-Glutamine + H2O <=> D-Glutamate + Ammonia (R01579, EC 3.5.1.2). Catalysed by phosphoribosylformylglycinamidine synthase subunit PurQ / glutaminase: C3V41_11430.
- Isoquercitrin <=> Rutin. Rutin + H2O <=> Isoquercitrin + beta-L-Rhamnose (R13063, EC 3.2.1.40). Catalysed by alpha-L-rhamnosidase: C3V41_07615.
- Itaconate <=> Itaconyl-CoA. ATP + Itaconate + CoA <=> ADP + Orthophosphate + Itaconyl-CoA (R02404, EC 6.2.1.5). Catalysed by succinyl-CoA synthetase alpha subunit: C3V41_01380; succinyl-CoA synthetase beta subunit: C3V41_01375.
- D-Fructose 6-phosphate <=> D-Fructose 1,6-bisphosphate. Diphosphate + D-Fructose 6-phosphate <=> Orthophosphate + D-Fructose 1,6-bisphosphate (R00764, EC 2.7.1.90). Catalysed by diphosphate-dependent phosphofructokinase: C3V41_02850; ATP-dependent phosphofructokinase / diphosphate-dependent phosphofructokinase: C3V41_03080.
- GTP <=> Guanosine 3'-diphosphate 5'-triphosphate. ATP + GTP <=> AMP + Guanosine 3'-diphosphate 5'-triphosphate (R00429, EC 2.7.6.5). Catalysed by GTP diphosphokinase / guanosine-3',5'-bis(diphosphate) 3'-diphosphatase: C3V41_04125.
- Guanosine 3'-diphosphate 5'-triphosphate <=> Guanosine 3',5'-bis(diphosphate). Guanosine 3'-diphosphate 5'-triphosphate + H2O <=> Guanosine 3',5'-bis(diphosphate) + Orthophosphate (R03409, EC 3.6.1.11, 3.6.1.40). Catalysed by exopolyphosphatase / guanosine-5'-triphosphate,3'-diphosphate pyrophosphatase: C3V41_10455.
- Guanosine 3',5'-bis(diphosphate) <=> GDP. Guanosine 3',5'-bis(diphosphate) + H2O <=> GDP + Diphosphate (R00336, EC 3.1.7.2). Catalysed by GTP diphosphokinase / guanosine-3',5'-bis(diphosphate) 3'-diphosphatase: C3V41_04125.
- GDP <=> GTP. GTP + Pyruvate <=> GDP + Phosphoenolpyruvate (R00430, EC 2.7.1.40). Catalysed by pyruvate kinase: pyk.
- GTP <=> 3',5'-Cyclic GMP. GTP <=> 3',5'-Cyclic GMP + Diphosphate (R00434, EC 4.6.1.1). Catalysed by adenylate cyclase: C3V41_06165.
- Guanine <=> GMP. GMP + Diphosphate <=> Guanine + 5-Phospho-alpha-D-ribose 1-diphosphate (R01229, EC 2.4.2.8). Catalysed by hypoxanthine phosphoribosyltransferase: hpt (C3V41_11740).
- Xanthine <=> Xanthosine 5'-phosphate. Xanthosine 5'-phosphate + Diphosphate <=> Xanthine + 5-Phospho-alpha-D-ribose 1-diphosphate (R02142, EC 2.4.2.8). Catalysed by hypoxanthine phosphoribosyltransferase: hpt.
- Xanthosine <=> Xanthine. Xanthosine + Orthophosphate <=> Xanthine + alpha-D-Ribose 1-phosphate (R02297, EC 2.4.2.1). Catalysed by purine-nucleoside phosphorylase: C3V41_05865, C3V41_08360; purine-nucleoside phosphorylase: deoD.
- dGTP <=> dGMP. dGTP + H2O <=> dGMP + Diphosphate (R01855, EC 3.6.1.-). Catalysed by XTP/dITP diphosphohydrolase: C3V41_00880.
- dGTP <=> Deoxyguanosine. dGTP + H2O <=> Deoxyguanosine + Triphosphate (R01856, EC 3.1.5.1). Catalysed by dGTPase: C3V41_02535.
- Deoxyguanosine <=> Guanine. Deoxyguanosine + Orthophosphate <=> Guanine + 2-Deoxy-D-ribose 1-phosphate (R01969, EC 2.4.2.1). Catalysed by purine-nucleoside phosphorylase: C3V41_05865, C3V41_08360; purine-nucleoside phosphorylase: deoD.
- GTP <=> dGTP. GTP + Formate <=> dGTP + CO2 + H2O (R11633, EC 1.1.98.6). Catalysed by ribonucleoside-triphosphate reductase (formate): C3V41_09775.
- Dihydrofolate <=> Folate. Dihydrofolate + NAD+ <=> Folate + NADH + H+ (R02235, EC 1.5.1.3). Catalysed by dihydrofolate reductase: C3V41_05805.
- Folate <=> Tetrahydrofolate. Tetrahydrofolate + 2 NAD+ <=> Folate + 2 NADH + 2 H+ (R00937, EC 1.5.1.3). Catalysed by dihydrofolate reductase: C3V41_05805.
- Tetrahydrofolate <=> 10-Formyltetrahydrofolate. 10-Formyltetrahydrofolate + H2O <=> Formate + Tetrahydrofolate (R00944, EC 3.5.1.10). Catalysed by formyltetrahydrofolate deformylase: purU (C3V41_05480).
- Folinic acid <=> 5,10-Methenyltetrahydrofolate. ATP + Folinic acid + H+ <=> ADP + Orthophosphate + 5,10-Methenyltetrahydrofolate (R02301, EC 6.3.3.2). Catalysed by 5-formyltetrahydrofolate cyclo-ligase: C3V41_10250.
- Tetrahydrofolate <=> 10-Formyltetrahydrofolate. L-Methionyl-tRNA + 10-Formyltetrahydrofolate <=> Tetrahydrofolate + N-Formylmethionyl-tRNA (R03940, EC 2.1.2.9). Catalysed by methionyl-tRNA formyltransferase: C3V41_03515.
- Folate <=> Tetrahydrofolate. Tetrahydrofolate + 2 NADP+ <=> Folate + 2 NADPH + 2 H+ (R00940, EC 1.5.1.3). Catalysed by dihydrofolate reductase: C3V41_05805.
- Dihydrofolate <=> Folate. Dihydrofolate + NADP+ <=> Folate + NADPH + H+ (R02236, EC 1.5.1.3). Catalysed by dihydrofolate reductase: C3V41_05805.
- L-Methionine <=> Methanethiol. O-Acetyl-L-homoserine + Methanethiol <=> L-Methionine + Acetate (R00651, EC 2.5.1.49). Catalysed by O-acetylhomoserine (thiol)-lyase: C3V41_11710.
- Adenylyl sulfate <=> P1,P4-Bis(5'-adenosyl)tetraphosphate. Adenylyl sulfate + ATP <=> Sulfate + P1,P4-Bis(5'-adenosyl)tetraphosphate (R01618, EC 2.7.7.53). Catalysed by ATP adenylyltransferase: C3V41_04215, C3V41_07755.
- Adenosine <=> Adenine. Adenosine + Orthophosphate <=> Adenine + alpha-D-Ribose 1-phosphate (R01561, EC 2.4.2.1). Catalysed by purine-nucleoside phosphorylase: C3V41_05865, C3V41_08360; purine-nucleoside phosphorylase: deoD; purine-nucleoside/S-methyl-5'-thioadenosine phosphorylase / adenosine deaminase: pgeF.
- AMP <=> Adenine. AMP + Diphosphate <=> Adenine + 5-Phospho-alpha-D-ribose 1-diphosphate (R00190, EC 2.4.2.7). Catalysed by adenine phosphoribosyltransferase: C3V41_04130.
- P1,P4-Bis(5'-adenosyl)tetraphosphate <=> ADP. ADP + ATP <=> Orthophosphate + P1,P4-Bis(5'-adenosyl)tetraphosphate (R00126, EC 2.7.7.53). Catalysed by ATP adenylyltransferase: C3V41_04215, C3V41_07755.
- ATP <=> 3',5'-Cyclic AMP. ATP <=> 3',5'-Cyclic AMP + Diphosphate (R00089, EC 4.6.1.1). Catalysed by adenylate cyclase: C3V41_06165.
- dATP <=> dADP. dATP + Pyruvate <=> dADP + Phosphoenolpyruvate (R01138, EC 2.7.1.40). Catalysed by pyruvate kinase: pyk.
- dADP <=> dAMP. ATP + dAMP <=> ADP + dADP (R01547, EC 2.7.4.3). Catalysed by adenylate kinase: C3V41_06645.
- Deoxyadenosine <=> Adenine. Deoxyadenosine + Orthophosphate <=> Adenine + 2-Deoxy-D-ribose 1-phosphate (R02557, EC 2.4.2.1). Catalysed by purine-nucleoside phosphorylase: C3V41_05865, C3V41_08360; purine-nucleoside phosphorylase: deoD.
- ATP <=> dATP. ATP + Formate <=> dATP + CO2 + H2O (R11634, EC 1.1.98.6). Catalysed by ribonucleoside-triphosphate reductase (formate): C3V41_09775.
- 1-(5'-Phosphoribosyl)-5-amino-4-imidazolecarboxamide <=> 5-Amino-4-imidazolecarboxyamide. 1-(5'-Phosphoribosyl)-5-amino-4-imidazolecarboxamide + Diphosphate <=> 5-Amino-4-imidazolecarboxyamide + 5-Phospho-alpha-D-ribose 1-diphosphate (R04378, EC 2.4.2.7). Catalysed by adenine phosphoribosyltransferase: C3V41_04130.
- Hypoxanthine <=> Deoxyinosine. Deoxyinosine + Orthophosphate <=> Hypoxanthine + 2-Deoxy-D-ribose 1-phosphate (R02748, EC 2.4.2.1). Catalysed by purine-nucleoside phosphorylase: C3V41_05865, C3V41_08360; purine-nucleoside phosphorylase: deoD.
- IMP <=> Hypoxanthine. IMP + Diphosphate <=> Hypoxanthine + 5-Phospho-alpha-D-ribose 1-diphosphate (R01132, EC 2.4.2.8). Catalysed by hypoxanthine phosphoribosyltransferase: hpt.
- IMP <=> GMP. IMP + Ammonia + NADP+ <=> GMP + NADPH + H+ (R01134, EC 1.7.1.7). Catalysed by GMP reductase: C3V41_10070.
- Dimethylallyl diphosphate <=> tRNA containing 6-isopentenyladenosine. Dimethylallyl diphosphate + tRNA adenine <=> Diphosphate + tRNA containing 6-isopentenyladenosine (R01122, EC 2.5.1.75). Catalysed by tRNA dimethylallyltransferase: C3V41_01775.
- 2-Oxobutanoate <=> Propanoyl-CoA. 2-Oxobutanoate + CoA <=> Propanoyl-CoA + Formate (R06987, EC 2.3.1.54). Catalysed by formate C-acetyltransferase: C3V41_03980.
- D-Fructose <=> D-Fructose 6-phosphate. ATP + D-Fructose <=> ADP + D-Fructose 6-phosphate (R00760, EC 2.7.1.4). Catalysed by fructokinase: C3V41_10605.
- D-Fructose 1-phosphate <=> Glycerone phosphate. D-Fructose 1-phosphate <=> Glycerone phosphate + D-Glyceraldehyde (R02568, EC 4.1.2.13). Catalysed by fructose-bisphosphate aldolase, class I: C3V41_05485; fructose-bisphosphate aldolase, class II: C3V41_11270.
- D-Fructose 1-phosphate <=> D-Fructose 1,6-bisphosphate. ATP + D-Fructose 1-phosphate <=> ADP + D-Fructose 1,6-bisphosphate (R13203, EC 2.7.1.56). Catalysed by 1-phosphofructokinase: C3V41_11525.
- D-Fructose <=> D-Fructose 1-phosphate. Protein N(pi)-phospho-L-histidine + D-Fructose <=> Protein histidine + D-Fructose 1-phosphate (R03232, EC 2.7.1.202). Catalysed by fructose PTS system EIIBC or EIIC component: C3V41_11530.
- alpha-D-Glucose <=> beta-D-Glucose (R01602, EC 5.1.3.3). Catalysed by aldose 1-epimerase: C3V41_06235.
- beta-D-Glucose <=> beta-D-Glucose 6-phosphate. ATP + beta-D-Glucose <=> ADP + beta-D-Glucose 6-phosphate (R01600, EC 2.7.1.2). Catalysed by glucokinase: C3V41_00800, C3V41_09575.
- beta-D-Glucose <=> beta-D-Glucose 6-phosphate. Polyphosphate + beta-D-Glucose <=> Polyphosphate + beta-D-Glucose 6-phosphate (R02187, EC 2.7.1.63). Catalysed by polyphosphate glucokinase: C3V41_06585, C3V41_11060.
- alpha-D-Glucose <=> Dextrin. Dextrin + H2O <=> D-Glucose + Dextrin (R01791, EC 3.2.1.10). Catalysed by oligo-1,6-glucosidase: C3V41_01250.
